# Metabolic pathways - Candidatus Niyogiibacteriota bacterium NC_groundwater_707_Ag_S-0.2um_45_26
KEGG pathway nbn01100
Organism: Candidatus Niyogiibacteriota bacterium NC_groundwater_707_Ag_S-0.2um_45_26 (Prokaryotes > Bacteria > Bacteria incertae sedis > Bacteria candidate phyla)
The steps and any description are KEGG's general ones. This genome's genes are matched to them by orthology.
Only part of this genome's gene assignments is listed here.
Class: Pathway map

UDP-MurNAc biosynthesis, Fru-6P => UDP-MurNAc (module M00995, partly present):
1) D-Fructose 6-phosphate <=> D-Glucosamine 6-phosphate. L-Glutamine + D-Fructose 6-phosphate <=> L-Glutamate + D-Glucosamine 6-phosphate (R00768, EC 2.6.1.16). Catalysed by glutamine---fructose-6-phosphate transaminase (isomerizing): glmS (HYY55_03970).
2) D-Glucosamine 6-phosphate <=> alpha-D-Glucosamine 1-phosphate. Reaction R02060.
3) alpha-D-Glucosamine 1-phosphate <=> N-Acetyl-alpha-D-glucosamine 1-phosphate. Acetyl-CoA + alpha-D-Glucosamine 1-phosphate <=> CoA + N-Acetyl-alpha-D-glucosamine 1-phosphate (R05332, EC 2.3.1.157). Catalysed by UDP-N-acetylglucosamine diphosphorylase / glucose-1-phosphate thymidylyltransferase / UDP-N-acetylgalactosamine diphosphorylase / glucosamine-1-phosphate N-acetyltransferase / galactosamine-1-phosphate N-acetyltransferase: HYY55_03975.
4) N-Acetyl-alpha-D-glucosamine 1-phosphate <=> UDP-N-acetyl-alpha-D-glucosamine. UTP + N-Acetyl-alpha-D-glucosamine 1-phosphate <=> Diphosphate + UDP-N-acetyl-alpha-D-glucosamine (R00416, EC 2.7.7.23). Catalysed by UDP-N-acetylglucosamine diphosphorylase / glucose-1-phosphate thymidylyltransferase / UDP-N-acetylgalactosamine diphosphorylase / glucosamine-1-phosphate N-acetyltransferase / galactosamine-1-phosphate N-acetyltransferase: HYY55_03975.
5) UDP-N-acetyl-alpha-D-glucosamine <=> UDP-N-acetyl-3-(1-carboxyvinyl)-D-glucosamine. Phosphoenolpyruvate + UDP-N-acetyl-alpha-D-glucosamine <=> UDP-N-acetyl-3-(1-carboxyvinyl)-D-glucosamine + Orthophosphate (R00660, EC 2.5.1.7). Catalysed by UDP-N-acetylglucosamine 1-carboxyvinyltransferase: murA (HYY55_00790).
6) UDP-N-acetyl-3-(1-carboxyvinyl)-D-glucosamine <=> UDP-N-acetylmuramate. UDP-N-acetylmuramate + NAD+ <=> UDP-N-acetyl-3-(1-carboxyvinyl)-D-glucosamine + NADH + H+ (R03191, EC 1.3.1.98). Catalysed by UDP-N-acetylmuramate dehydrogenase: murB (HYY55_00910). Alternatively: UDP-N-acetylmuramate + NADP+ <=> UDP-N-acetyl-3-(1-carboxyvinyl)-D-glucosamine + NADPH + H+ (R03192, EC 1.3.1.98). Catalysed by UDP-N-acetylmuramate dehydrogenase: murB.

UDP-GalNAc biosynthesis, Fru-6P => UDP-GalNAc (module M01002, partly present):
1) D-Fructose 6-phosphate <=> D-Glucosamine 6-phosphate. Reaction R00768 (glmS), as in step 1 of module M00995.
2) D-Glucosamine 6-phosphate <=> D-Galactosamine 6-phosphate. Reaction R12220.
3) D-Galactosamine 6-phosphate <=> alpha-D-Galactosamine 1-phosphate. Reaction R12221.
4) alpha-D-Galactosamine 1-phosphate <=> N-Acetyl-alpha-D-galactosamine 1-phosphate. Acetyl-CoA + alpha-D-Galactosamine 1-phosphate <=> CoA + N-Acetyl-alpha-D-galactosamine 1-phosphate (R12242, EC 2.3.1.276). Catalysed by UDP-N-acetylglucosamine diphosphorylase / glucose-1-phosphate thymidylyltransferase / UDP-N-acetylgalactosamine diphosphorylase / glucosamine-1-phosphate N-acetyltransferase / galactosamine-1-phosphate N-acetyltransferase: HYY55_03975.
5) N-Acetyl-alpha-D-galactosamine 1-phosphate <=> UDP-N-acetyl-D-galactosamine. UTP + N-Acetyl-alpha-D-galactosamine 1-phosphate <=> Diphosphate + UDP-N-acetyl-D-galactosamine (R10183, EC 2.7.7.83). Catalysed by UDP-N-acetylglucosamine diphosphorylase / glucose-1-phosphate thymidylyltransferase / UDP-N-acetylgalactosamine diphosphorylase / glucosamine-1-phosphate N-acetyltransferase / galactosamine-1-phosphate N-acetyltransferase: HYY55_03975.

Polyamine biosynthesis, arginine => agmatine => putrescine => spermidine (module M00133, partly present):
1) L-Arginine <=> Agmatine. Reaction R00566.
2) Agmatine <=> Putrescine. Reaction R01157.
3) New starting compound: S-Adenosyl-L-methionine <=> S-Adenosylmethioninamine. S-Adenosyl-L-methionine + H+ <=> S-Adenosylmethioninamine + CO2 (R00178, EC 4.1.1.50). Catalysed by S-adenosylmethionine decarboxylase: speD (HYY55_00875).
4) S-Adenosylmethioninamine + Putrescine <=> Spermidine. S-Adenosylmethioninamine + Putrescine <=> 5'-Methylthioadenosine + Spermidine (R01920, EC 2.5.1.16). Catalysed by spermidine synthase: speE (HYY55_00880).

Further reactions:
* Acetoacetyl-[acp] <=> (3R)-3-Hydroxybutanoyl-[acyl-carrier protein]. (3R)-3-Hydroxybutanoyl-[acyl-carrier protein] + NADP+ <=> Acetoacetyl-[acp] + NADPH + H+ (R04533, EC 1.1.1.100). Catalysed by 3-oxoacyl-[acyl-carrier protein] reductase: HYY55_01600.
* 3-Oxohexanoyl-[acp] <=> (3R)-3-Hydroxyhexanoyl-[acyl-carrier protein]. (3R)-3-Hydroxyhexanoyl-[acyl-carrier protein] + NADP+ <=> 3-Oxohexanoyl-[acp] + NADPH + H+ (R04953, EC 1.1.1.100). Catalysed by 3-oxoacyl-[acyl-carrier protein] reductase: HYY55_01600.
* 3-Oxooctanoyl-[acp] <=> (3R)-3-Hydroxyoctanoyl-[acyl-carrier protein]. (3R)-3-Hydroxyoctanoyl-[acyl-carrier protein] + NADP+ <=> 3-Oxooctanoyl-[acp] + NADPH + H+ (R04536, EC 1.1.1.100). Catalysed by 3-oxoacyl-[acyl-carrier protein] reductase: HYY55_01600.
* 3-Oxodecanoyl-[acp] <=> (3R)-3-Hydroxydecanoyl-[acyl-carrier protein]. (3R)-3-Hydroxydecanoyl-[acyl-carrier protein] + NADP+ <=> 3-Oxodecanoyl-[acp] + NADPH (R04534, EC 1.1.1.100). Catalysed by 3-oxoacyl-[acyl-carrier protein] reductase: HYY55_01600.
* 3-Oxododecanoyl-[acp] <=> (3R)-3-Hydroxydodecanoyl-[acyl-carrier protein]. (3R)-3-Hydroxydodecanoyl-[acyl-carrier protein] + NADP+ <=> 3-Oxododecanoyl-[acp] + NADPH + H+ (R04964, EC 1.1.1.100). Catalysed by 3-oxoacyl-[acyl-carrier protein] reductase: HYY55_01600.
* 3-Oxotetradecanoyl-[acp] <=> (3R)-3-Hydroxytetradecanoyl-[acyl-carrier protein]. (3R)-3-Hydroxytetradecanoyl-[acyl-carrier protein] + NADP+ <=> 3-Oxotetradecanoyl-[acp] + NADPH + H+ (R04566, EC 1.1.1.100). Catalysed by 3-oxoacyl-[acyl-carrier protein] reductase: HYY55_01600.
* 3-Oxohexadecanoyl-[acp] <=> (3R)-3-Hydroxypalmitoyl-[acyl-carrier protein]. (3R)-3-Hydroxypalmitoyl-[acyl-carrier protein] + NADP+ <=> 3-Oxohexadecanoyl-[acp] + NADPH + H+ (R04543, EC 1.1.1.100). Catalysed by 3-oxoacyl-[acyl-carrier protein] reductase: HYY55_01600.
* trans-Hexadec-2-enoyl-CoA <=> (S)-3-Hydroxyhexadecanoyl-CoA. (S)-3-Hydroxyhexadecanoyl-CoA <=> trans-Hexadec-2-enoyl-CoA + H2O (R04738, EC 4.2.1.17). Catalysed by enoyl-CoA hydratase: HYY55_00640.
* trans-Tetradec-2-enoyl-CoA <=> (S)-3-Hydroxytetradecanoyl-CoA. (S)-3-Hydroxytetradecanoyl-CoA <=> trans-Tetradec-2-enoyl-CoA + H2O (R04740, EC 4.2.1.17). Catalysed by enoyl-CoA hydratase: HYY55_00640.
* 2-trans-Dodecenoyl-CoA <=> (S)-3-Hydroxydodecanoyl-CoA. (S)-3-Hydroxydodecanoyl-CoA <=> 2-trans-Dodecenoyl-CoA + H2O (R04170, EC 4.2.1.17). Catalysed by enoyl-CoA hydratase: HYY55_00640.
* trans-Dec-2-enoyl-CoA <=> (S)-Hydroxydecanoyl-CoA. (S)-Hydroxydecanoyl-CoA <=> trans-Dec-2-enoyl-CoA + H2O (R04744, EC 4.2.1.17). Catalysed by enoyl-CoA hydratase: HYY55_00640.
* trans-Oct-2-enoyl-CoA <=> (S)-3-Hydroxyoctanoyl-CoA. (S)-3-Hydroxyoctanoyl-CoA <=> trans-Oct-2-enoyl-CoA + H2O (R04746, EC 4.2.1.17). Catalysed by enoyl-CoA hydratase: HYY55_00640.
* Crotonoyl-CoA <=> (S)-3-Hydroxybutanoyl-CoA. (S)-3-Hydroxybutanoyl-CoA <=> Crotonoyl-CoA + H2O (R03026, EC 4.2.1.17). Catalysed by enoyl-CoA hydratase: HYY55_00640.
* 3-Phospho-D-glycerate <=> 3-Phospho-D-glyceroyl phosphate. ATP + 3-Phospho-D-glycerate <=> ADP + 3-Phospho-D-glyceroyl phosphate (R01512, EC 2.7.2.3). Catalysed by phosphoglycerate kinase: HYY55_02525.
* 3-Phospho-D-glyceroyl phosphate <=> D-Glyceraldehyde 3-phosphate. D-Glyceraldehyde 3-phosphate + Orthophosphate + NAD+ <=> 3-Phospho-D-glyceroyl phosphate + NADH + H+ (R01061, EC 1.2.1.12). Catalysed by glyceraldehyde 3-phosphate dehydrogenase (phosphorylating): gap (HYY55_01470).
* D-Glyceraldehyde 3-phosphate + Glycerone phosphate <=> D-Fructose 1,6-bisphosphate. D-Fructose 1,6-bisphosphate <=> Glycerone phosphate + D-Glyceraldehyde 3-phosphate (R01068, EC 4.1.2.13). Catalysed by fructose-bisphosphate aldolase, class II: HYY55_01425.
* D-Fructose 6-phosphate + D-Glyceraldehyde 3-phosphate <=> D-Erythrose 4-phosphate + D-Xylulose 5-phosphate (R01067, EC 2.2.1.1). Catalysed by transketolase: HYY55_01450.
* D-Erythrose 4-phosphate + Glycerone phosphate <=> Sedoheptulose 1,7-bisphosphate. Sedoheptulose 1,7-bisphosphate <=> Glycerone phosphate + D-Erythrose 4-phosphate (R01829, EC 4.1.2.13). Catalysed by fructose-bisphosphate aldolase, class II: HYY55_01425.
* Sedoheptulose 7-phosphate + D-Glyceraldehyde 3-phosphate <=> D-Ribose 5-phosphate + D-Xylulose 5-phosphate (R01641, EC 2.2.1.1). Catalysed by transketolase: HYY55_01450.
* Dihydrofolate <=> Tetrahydrofolate. Tetrahydrofolate + NAD+ <=> Dihydrofolate + NADH + H+ (R00936, EC 1.5.1.3). Catalysed by dihydrofolate reductase: folA (HYY55_04400).
* Dihydrofolate <=> Tetrahydrofolate. Tetrahydrofolate + NADP+ <=> Dihydrofolate + NADPH + H+ (R00939, EC 1.5.1.3). Catalysed by dihydrofolate reductase: folA.
* N-(5'-Phospho-D-1'-ribulosylformimino)-5-amino-1-(5''-phospho-D-ribosyl)-4-imidazolecarboxamide <=> D-erythro-1-(Imidazol-4-yl)glycerol 3-phosphate. N-(5'-Phospho-D-1'-ribulosylformimino)-5-amino-1-(5''-phospho-D-ribosyl)-4-imidazolecarboxamide + L-Glutamine <=> D-erythro-1-(Imidazol-4-yl)glycerol 3-phosphate + 1-(5'-Phosphoribosyl)-5-amino-4-imidazolecarboxamide + L-Glutamate (R04558, EC 4.3.2.10). Catalysed by imidazole glycerol-phosphate synthase subunit HisF: hisF (HYY55_00010), hisF (HYY55_00120); imidazole glycerol-phosphate synthase subunit HisH: hisH (HYY55_00015), hisH (HYY55_00115).
* beta-D-Glucose 6-phosphate <=> D-Glucono-1,5-lactone 6-phosphate. beta-D-Glucose 6-phosphate + NADP+ <=> D-Glucono-1,5-lactone 6-phosphate + NADPH + H+ (R02736, EC 1.1.1.363, 1.1.1.49). Catalysed by glucose-6-phosphate 1-dehydrogenase: zwf (HYY55_00470).
* beta-D-Glucose 6-phosphate <=> D-Glucono-1,5-lactone 6-phosphate. beta-D-Glucose 6-phosphate + NAD+ <=> D-Glucono-1,5-lactone 6-phosphate + NADH + H+ (R10907, EC 1.1.1.363). Catalysed by glucose-6-phosphate 1-dehydrogenase: zwf.
* 3-Ketoglutaryl-[acp] methyl ester <=> 3-Hydroxyglutaryl-[acp] methyl ester. 3-Ketoglutaryl-[acp] methyl ester + NADPH + H+ <=> 3-Hydroxyglutaryl-[acp] methyl ester + NADP+ (R10116, EC 1.1.1.100). Catalysed by 3-oxoacyl-[acyl-carrier protein] reductase: HYY55_01600.
* 3-Ketopimeloyl-[acp] methyl ester <=> 3-Hydroxypimeloyl-[acp] methyl ester. 3-Ketopimeloyl-[acp] methyl ester + NADPH + H+ <=> 3-Hydroxypimeloyl-[acp] methyl ester + NADP+ (R10120, EC 1.1.1.100). Catalysed by 3-oxoacyl-[acyl-carrier protein] reductase: HYY55_01600.
* UDP-N-acetyl-alpha-D-glucosamine <=> UDP-2-acetamido-2,6-dideoxy-beta-L-arabino-hexos-4-ulose. UDP-N-acetyl-alpha-D-glucosamine <=> UDP-2-acetamido-2,6-dideoxy-beta-L-arabino-hexos-4-ulose + H2O (R09697, EC 4.2.1.115). Catalysed by UDP-N-acetylglucosamine 4,6-dehydratase: pseB (HYY55_00095).
* Carbamoyl phosphate <=> N-Carbamoyl-L-aspartate. Carbamoyl phosphate + L-Aspartate <=> Orthophosphate + N-Carbamoyl-L-aspartate (R01397, EC 2.1.3.2). Catalysed by aspartate carbamoyltransferase catalytic subunit: pyrB (HYY55_01875).
* dTMP <=> dTDP. ATP + dTMP <=> ADP + dTDP (R02094, EC 2.7.4.9). Catalysed by dTMP kinase: tmk (HYY55_04390).
* UDP-N-acetyl-alpha-D-glucosamine <=> N-Acetyl-D-mannosamine. UDP-N-acetyl-alpha-D-glucosamine + H2O <=> N-Acetyl-D-mannosamine + UDP (R00414, EC 3.2.1.183). Catalysed by UDP-N-acetylglucosamine 2-epimerase (hydrolysing): neuC (HYY55_00045).
* 2,4-Bis(acetamido)-2,4,6-trideoxy-beta-L-altropyranose <=> Pseudaminic acid. 2,4-Bis(acetamido)-2,4,6-trideoxy-beta-L-altropyranose + Phosphoenolpyruvate + H2O <=> Pseudaminic acid + Orthophosphate (R09841, EC 2.5.1.97). Catalysed by pseudaminic acid synthase: pseI (HYY55_00155).
* Sedoheptulose 7-phosphate <=> D-glycero-beta-D-manno-Heptose 7-phosphate (R05645, EC 5.3.1.28). Catalysed by D-sedoheptulose 7-phosphate isomerase: HYY55_04605.
* D-Glucose 1-phosphate <=> dTDP-glucose. dTTP + D-Glucose 1-phosphate <=> Diphosphate + dTDP-glucose (R02328, EC 2.7.7.24). Catalysed by UDP-N-acetylglucosamine diphosphorylase / glucose-1-phosphate thymidylyltransferase / UDP-N-acetylgalactosamine diphosphorylase / glucosamine-1-phosphate N-acetyltransferase / galactosamine-1-phosphate N-acetyltransferase: HYY55_03975.
* GDP-mannose <=> GDP-4-dehydro-6-deoxy-D-mannose. GDP-mannose <=> GDP-4-dehydro-6-deoxy-D-mannose + H2O (R00888, EC 4.2.1.47). Catalysed by GDPmannose 4,6-dehydratase: gmd (HYY55_04645).
* IMP <=> Xanthosine 5'-phosphate. IMP + NAD+ + H2O <=> Xanthosine 5'-phosphate + NADH + H+ (R01130, EC 1.1.1.205). Catalysed by IMP dehydrogenase: guaB (HYY55_01210).
* UMP <=> UDP. ATP + UMP <=> ADP + UDP (R00158, EC 2.7.4.22). Catalysed by uridylate kinase: pyrH (HYY55_04340).
* Sulfate <=> Adenylyl sulfate. ATP + Sulfate <=> Diphosphate + Adenylyl sulfate (R00529, EC 2.7.7.4). Catalysed by sulfate adenylyltransferase: sat (HYY55_00070).
* Sedoheptulose 7-phosphate <=> D-glycero-alpha-D-manno-Heptose 7-phosphate (R09769, EC 5.3.1.28). Catalysed by D-sedoheptulose 7-phosphate isomerase: HYY55_04605.
* 3-Oxostearoyl-[acp] <=> (3R)-3-Hydroxyoctadecanoyl-[acyl-carrier protein]. 3-Oxostearoyl-[acp] + NADPH + H+ <=> (3R)-3-Hydroxyoctadecanoyl-[acyl-carrier protein] + NADP+ (R07763, EC 1.1.1.100). Catalysed by 3-oxoacyl-[acyl-carrier protein] reductase: HYY55_01600.
* Dihydrofolate <=> Folate. Dihydrofolate + NAD+ <=> Folate + NADH + H+ (R02235, EC 1.5.1.3). Catalysed by dihydrofolate reductase: folA.
* Folate <=> Tetrahydrofolate. Tetrahydrofolate + 2 NAD+ <=> Folate + 2 NADH + 2 H+ (R00937, EC 1.5.1.3). Catalysed by dihydrofolate reductase: folA.
* Folate <=> Tetrahydrofolate. Tetrahydrofolate + 2 NADP+ <=> Folate + 2 NADPH + 2 H+ (R00940, EC 1.5.1.3). Catalysed by dihydrofolate reductase: folA.
* Dihydrofolate <=> Folate. Dihydrofolate + NADP+ <=> Folate + NADPH + H+ (R02236, EC 1.5.1.3). Catalysed by dihydrofolate reductase: folA.
* Dimethylallyl diphosphate <=> tRNA containing 6-isopentenyladenosine. Dimethylallyl diphosphate + tRNA adenine <=> Diphosphate + tRNA containing 6-isopentenyladenosine (R01122, EC 2.5.1.75). Catalysed by tRNA dimethylallyltransferase: miaA (HYY55_00810).
* D-Fructose 1-phosphate <=> Glycerone phosphate. D-Fructose 1-phosphate <=> Glycerone phosphate + D-Glyceraldehyde (R02568, EC 4.1.2.13). Catalysed by fructose-bisphosphate aldolase, class II: HYY55_01425.
* dUDP <=> dUMP. ATP + dUMP <=> ADP + dUDP (R02098, EC 2.7.4.9). Catalysed by dTMP kinase: tmk.
* UDP-N-acetylmuramoyl-L-alanyl-D-glutamyl-6-carboxy-L-lysyl-D-alanyl-D-alanine <=> Undecaprenyl-diphospho-N-acetylmuramoyl-L-alanyl-D-glutamyl-meso-2,6-diaminopimeloyl-D-alanyl-D-alanine. UDP-N-acetylmuramoyl-L-alanyl-D-glutamyl-6-carboxy-L-lysyl-D-alanyl-D-alanine + di-trans,poly-cis-Undecaprenyl phosphate <=> UMP + Undecaprenyl-diphospho-N-acetylmuramoyl-L-alanyl-D-glutamyl-meso-2,6-diaminopimeloyl-D-alanyl-D-alanine (R05630, EC 2.7.8.13). Catalysed by phospho-N-acetylmuramoyl-pentapeptide-transferase: HYY55_00260.
* Undecaprenyl-diphospho-N-acetylmuramoyl-L-alanyl-D-glutamyl-meso-2,6-diaminopimeloyl-D-alanyl-D-alanine <=> Undecaprenyl-diphospho-N-acetylmuramoyl-(N-acetylglucosamine)-L-alanyl-D-glutamyl-meso-2,6-diaminopimeloyl-D-alanyl-D-alanine. Undecaprenyl-diphospho-N-acetylmuramoyl-L-alanyl-D-glutamyl-meso-2,6-diaminopimeloyl-D-alanyl-D-alanine + UDP-N-acetyl-alpha-D-glucosamine <=> Undecaprenyl-diphospho-N-acetylmuramoyl-(N-acetylglucosamine)-L-alanyl-D-glutamyl-meso-2,6-diaminopimeloyl-D-alanyl-D-alanine + UDP (R05032, EC 2.4.1.227). Catalysed by UDP-N-acetylglucosamine--N-acetylmuramyl-(pentapeptide) pyrophosphoryl-undecaprenol N-acetylglucosamine transferase: murG (HYY55_00420).
* Nicotinate D-ribonucleotide <=> Nicotinate. Nicotinate D-ribonucleotide + Diphosphate + ADP + Orthophosphate <=> Nicotinate + 5-Phospho-alpha-D-ribose 1-diphosphate + ATP + H2O + H+ (R01724, EC 6.3.4.21). Catalysed by nicotinate phosphoribosyltransferase: pncB (HYY55_02040).
* Tetrahydrobiopterin <=> 7,8-Dihydrobiopterin. Tetrahydrobiopterin + NADP+ <=> 7,8-Dihydrobiopterin + NADPH + H+ (R11765, EC 1.5.1.3). Catalysed by dihydrofolate reductase: folA.
* CDP-diacylglycerol <=> Phosphatidylglycerophosphate. CDP-diacylglycerol + sn-Glycerol 3-phosphate <=> CMP + Phosphatidylglycerophosphate (R01801, EC 2.7.8.5). Catalysed by CDP-diacylglycerol---glycerol-3-phosphate 3-phosphatidyltransferase: HYY55_00530.
* L-Asparagine <=> L-Aspartate. ATP + L-Aspartate + L-Glutamine + H2O <=> AMP + Diphosphate + L-Asparagine + L-Glutamate (R00578, EC 6.3.5.4). Catalysed by asparagine synthase (glutamine-hydrolysing): asnB (HYY55_04555).
* 3-Oxoacyl-[acyl-carrier protein] <=> (3R)-3-Hydroxyacyl-[acyl-carrier protein]. (3R)-3-Hydroxyacyl-[acyl-carrier protein] + NADP+ <=> 3-Oxoacyl-[acyl-carrier protein] + NADPH + H+ (R02767, EC 1.1.1.100). Catalysed by 3-oxoacyl-[acyl-carrier protein] reductase: HYY55_01600.
* UDPMurNAc(oyl-L-Ala-D-gamma-Glu-L-Lys-D-Ala-D-Ala) <=> MurAc(oyl-L-Ala-D-gamma-Glu-L-Lys-D-Ala-D-Ala)-diphospho-undecaprenol. UDPMurNAc(oyl-L-Ala-D-gamma-Glu-L-Lys-D-Ala-D-Ala) + di-trans,poly-cis-Undecaprenyl phosphate <=> UMP + MurAc(oyl-L-Ala-D-gamma-Glu-L-Lys-D-Ala-D-Ala)-diphospho-undecaprenol (R05629, EC 2.7.8.13). Catalysed by phospho-N-acetylmuramoyl-pentapeptide-transferase: HYY55_00260.
* MurAc(oyl-L-Ala-D-gamma-Glu-L-Lys-D-Ala-D-Ala)-diphospho-undecaprenol <=> Undecaprenyl-diphospho-N-acetylmuramoyl-(N-acetylglucosamine)-L-alanyl-gamma-D-glutamyl-L-lysyl-D-alanyl-D-alanine. MurAc(oyl-L-Ala-D-gamma-Glu-L-Lys-D-Ala-D-Ala)-diphospho-undecaprenol + UDP-N-acetyl-alpha-D-glucosamine <=> Undecaprenyl-diphospho-N-acetylmuramoyl-(N-acetylglucosamine)-L-alanyl-gamma-D-glutamyl-L-lysyl-D-alanyl-D-alanine + UDP (R05662, EC 2.4.1.227). Catalysed by UDP-N-acetylglucosamine--N-acetylmuramyl-(pentapeptide) pyrophosphoryl-undecaprenol N-acetylglucosamine transferase: murG.
* L-Selenocysteine <=> L-Alanine + Hydrogen selenide. L-Selenocysteine + Reduced acceptor <=> Hydrogen selenide + L-Alanine + Acceptor (R03599, EC 4.4.1.16). Catalysed by cysteine desulfurase / selenocysteine lyase: HYY55_01335.
* Glutaminyl-tRNA <=> L-Glutamyl-tRNA(Gln). Glutaminyl-tRNA + L-Glutamate + Orthophosphate + ADP <=> L-Glutamyl-tRNA(Gln) + L-Glutamine + ATP + H2O (R03905, EC 6.3.5.7). Catalysed by aspartyl-tRNA(Asn)/glutamyl-tRNA(Gln) amidotransferase subunit A: gatA (HYY55_04310); aspartyl-tRNA(Asn)/glutamyl-tRNA(Gln) amidotransferase subunit B: gatB (HYY55_00815); aspartyl-tRNA(Asn)/glutamyl-tRNA(Gln) amidotransferase subunit C: gatC (HYY55_04305).

Modules complete in this genome:
* Pentose phosphate pathway, non-oxidative phase, fructose-6P => ribose-5P (M00007)
